Cardiolipin Biosynthesis CL(i-14:0/i-13:0/i-12:0/a-25:0) (SMP0062082, PW063034)

Organism: Homo sapiens
Category: Disease

Description:
Cardiolipin (CL) is an important component of the inner mitochondrial membrane where it constitutes about 20% of the total lipid composition. It is essential for the optimal function of numerous enzymes that are involved in mitochondrial energy metabolism. (Wikipedia) Cardiolipin biosynthesis occurs mainly in the mitochondria, but there also exists an alternative synthesis route for CDP-diacylglycerol that takes place in the endoplasmic reticulum. This second route may supplement this pathway. All membrane-localized enzymes are coloured dark green in the image. First, dihydroxyacetone phosphate (or glycerone phosphate) from glycolysis is used by the cytosolic enzyme glycerol-3-phosphate dehydrogenase [NAD(+)] to synthesize sn-glycerol 3-phosphate. Second, the mitochondrial outer membrane enzyme glycerol-3-phosphate acyltransferase esterifies an acyl-group to the sn-1 position of sn-glycerol 3-phosphate to form 1-acyl-sn-glycerol 3-phosphate (lysophosphatidic acid or LPA). Third, the enzyme 1-acyl-sn-glycerol-3-phosphate acyltransferase converts LPA into phosphatidic acid (PA or 1,2-diacyl-sn-glycerol 3-phosphate) by esterifying an acyl-group to the sn-2 position of the glycerol backbone. PA is then transferred to the inner mitochondrial membrane to continue cardiolipin synthesis. Fourth, magnesium-dependent phosphatidate cytidylyltransferase catalyzes the conversion of PA into CDP-diacylglycerol. Fifth, CDP-diacylglycerol--glycerol-3-phosphate 3-phosphatidyltransferase synthesizes phosphatidylglycerophosphate (PGP). Sixth, phosphatidylglycerophosphatase and protein-tyrosine phosphatase dephosphorylates PGP to form phosphatidylglycerol (PG). Last, cardiolipin synthase catalyzes the synthesis of cardiolipin by transferring a phosphatidyl group from a second CDP-diacylglycerol to PG. It requires a divalent metal cation cofactor. Newly synthesized cardiolipins undergo remodeling, a process carried out by the enzyme tafazzin. A mutated tafazzin gene disrupts this post-synthetic remodeling and causes Barth syndrome (BTHS), an X-linked human disease (PMID: 16973164). BTHS patients seem to lack acyl specificity and consequently, many potential cardiolipin species can exist (PMID: 16226238).

Reactions:
1. NADH + Dihydroxyacetone phosphate + Hydrogen Ion => NAD + Glycerol 3-phosphate; enzyme: Glycerol-3-phosphate dehydrogenase [NAD(+)], cytoplasmic (GPD1)
2. Isotetradecanoyl-CoA + Glycerol 3-phosphate => Coenzyme A + LPA(i-14:0/0:0); enzyme: Glycerol-3-phosphate acyltransferase 1, mitochondrial (GPAM)
3. LPA(i-14:0/0:0) + Isotridecanoyl-CoA => PA(i-14:0/i-13:0) + Coenzyme A; enzyme: 1-acyl-sn-glycerol-3-phosphate acyltransferase epsilon (AGPAT5)
4. PA(i-14:0/i-13:0) + Cytidine triphosphate => CDP-DG(i-14:0/i-13:0) + Pyrophosphate; enzyme: Phosphatidate cytidylyltransferase 2 (CDS2); EC 2.7.7.41
5. CDP-DG(i-14:0/i-13:0) + Glycerol 3-phosphate => Cytidine monophosphate + PGP(i-14:0/i-13:0); enzyme: CDP-diacylglycerol--glycerol-3-phosphate 3-phosphatidyltransferase, mitochondrial (PGS1); EC 2.7.8.5
6. Water + PGP(i-14:0/i-13:0) => PG(i-14:0/i-13:0) + Phosphate; enzyme: Phosphatidylglycerophosphatase and protein-tyrosine phosphatase 1 (PTPMT1)
7. PG(i-14:0/i-13:0) + CDP-DG(i-12:0/a-25:0) => Cytidine monophosphate + CL(i-14:0/i-13:0/i-12:0/a-25:0); enzyme: Cardiolipin synthase (CRLS1)

Linked pathways:
Glycolysis via Dihydroxyacetone phosphate

Proteins:
Phosphatidate cytidylyltransferase 2 (CDS2, O95674); Cardiolipin synthase (CRLS1, Q9UJA2); CDP-diacylglycerol--glycerol-3-phosphate 3-phosphatidyltransferase, mitochondrial (PGS1, Q32NB8); Glycerol-3-phosphate acyltransferase 1, mitochondrial (GPAM, Q9HCL2); Glycerol-3-phosphate dehydrogenase [NAD(+)], cytoplasmic (GPD1, P21695); Phosphatidylglycerophosphatase and protein-tyrosine phosphatase 1 (PTPMT1, Q8WUK0); 1-acyl-sn-glycerol-3-phosphate acyltransferase epsilon (AGPAT5, Q9NUQ2)

Metabolites:
CDP-DG(i-12:0/a-25:0); CDP-DG(i-14:0/i-13:0); CL(i-14:0/i-13:0/i-12:0/a-25:0); Coenzyme A; Cytidine monophosphate; Cytidine triphosphate; Dihydroxyacetone phosphate; Glycerol 3-phosphate; Hydrogen Ion; Isotetradecanoyl-CoA; Isotridecanoyl-CoA; LPA(i-14:0/0:0); NAD; NADH; PA(i-14:0/i-13:0); PG(i-14:0/i-13:0); PGP(i-14:0/i-13:0); Phosphate; Pyrophosphate; Water

References:
PMID 16678169, PMID 21173190, PMID 22409430, PMID 18238778, PMID 16460752, PMID 24549054, PMID 7772607, PMID 14702039, PMID 17974005